Methane metabolism in Chlamydia psittaci 84/55
Subsystem of Path2Models BMID000000142778, a genome-scale metabolic model of Chlamydia psittaci 84/55. It holds 12 reactions and 12 genes.
The model assigns no subsystems; reactions are grouped by the KEGG pathway of their KEGG reaction, so a group may be only a fragment of its pathway. Arrows are two-way because the pipeline did not curate directions.

reaction | equation | compartment | EC | gene rule | PMID
MNXR2184_i: D-fructose-1,6-bisphosphate D-glyceraldehyde-3-phosphate-lyase (glycerone-phosphate-forming) | D-fructofuranose 1,6-bisphosphate(4-) <=> D-glyceraldehyde 3-phosphate + glycerone phosphate | intracellular | 4.1.2.13 | B595_0579 | -
MNXR4195_i: 2-Phospho-D-glycerate 2,3-phosphomutase | 3-phospho-D-glycerate <=> 2-phospho-D-glycerate | intracellular | 5.4.2.1, 5.4.2.4 | B595_1035 | -
MNXR1898_i: 2-phospho-D-glycerate hydro-lyase (phosphoenolpyruvate-forming) | H2O + phosphoenolpyruvate <=> 2-phospho-D-glycerate | intracellular | 4.2.1.11 | B595_1104 | -
MNXR39694_i: ATP:D-fructose-6-phosphate 1-phosphotransferase | H(+) + D-fructofuranose 1,6-bisphosphate(4-) + ADP <=> ATP + beta-D-fructofuranose 6-phosphate(2-) | intracellular | 2.7.1.11 | B595_0701 | -
MNXR39683_i: D-Fructose-1,6-bisphosphate 1-phosphohydrolase | H2O + D-fructofuranose 1,6-bisphosphate(4-) <=> beta-D-fructofuranose 6-phosphate(2-) + phosphate | intracellular | 3.1.3.11 | B595_0701 | -
MNXR3464_i: (S)-malate:NAD+ oxidoreductase | H(+) + NADH(2-) + oxaloacetate <=> NAD(+) + (S)-malate | intracellular | 1.1.1.299, 1.1.1.37, 1.1.1.38 | B595_0841 | -
MNXR4381_i: phosphate:oxaloacetate carboxy-lyase (adding phosphate;phosphoenolpyruvate-forming) | H(+) + oxaloacetate + phosphate <=> CO(2) + H2O + phosphoenolpyruvate | intracellular | 4.1.1.31 | B595_1050 | -
MNXR56605_i: pyruvate:ferredoxin 2-oxidoreductase (CoA-acetylating) | H(+) + CO(2) + reduced ferredoxin + acetyl-CoA(4-) <=> CoA + oxidized ferredoxin + pyruvate | intracellular | 1.2.7.-, 1.2.7.1 | B595_0553 or B595_0554 or B595_0555 or B595_1068 | -
MNXR4414_i: ATP:pyruvate,water phosphotransferase | H2O + pyruvate + ATP <=> 2 H(+) + AMP + phosphoenolpyruvate + phosphate | intracellular | 2.7.9.2 | B595_0779 | -
MNXR2619_i: 5,10-Methylenetetrahydrofolate:glycine hydroxymethyltransferase | (6R)-5,10-methylenetetrahydrofolate + H2O + glycine <=> L-serine + (6S)-5,6,7,8-tetrahydrofolate | intracellular | 2.1.2.1 | B595_0259 | -
MNXR18595_i: 5,10-methylenetetrahydromethanopterin:glycine hydroxymethyltransferase | H2O + glycine + 5,10-methylenetetrahydromethanopterin(3-) <=> L-serine + 5,6,7,8-tetrahydromethanopterin(3-) | intracellular | 2.1.2.-, 2.1.2.1 | B595_0259 | -
MNXR5465_i: L-Serine:glyoxylate aminotransferase | L-serine + glyoxylate <=> glycine + 3-hydroxypyruvate | intracellular | 2.6.1.45 | B595_0259 | -